One subsystem of bin13.mdl (vicru93/Community-scale-metabolic-modelling-in-AD), a genome-scale metabolic model of an organism or community that the file does not name: 33 reactions and 51 genes.
The model file names no subsystems; reactions are grouped by the subsystem or pathway that their identifiers have in BiGG, VMH, KEGG or MetaCyc, so a group may be only a fragment of its pathway.

1. ATP:CMP phosphotransferase, EC 2.7.4.25, 2.7.4.14
   ATP + CMP + H+ <=> ADP + CDP  (cytosol)
   Genes: bin13.fa_assembly.RAST.CDS.158 and bin13.fa_assembly.RAST.CDS.158_mRNA

2. ATP:CDP phosphotransferase, EC 2.7.4.6
   ATP + CDP <=> ADP + CTP  (cytosol)
   Genes: bin13.fa_assembly.RAST.CDS.1394_mRNA and bin13.fa_assembly.RAST.CDS.1394

3. 2'-Deoxyuridine 5'-triphosphate:oxydized-thioredoxin 2'-oxidoreductase, EC 1.17.4.2
   CTP + trdrd => H2O + dCTP + trdox  (cytosol)
   Genes: bin13.fa_assembly.RAST.CDS.1462_mRNA and bin13.fa_assembly.RAST.CDS.1462

4. ATP:dCDP phosphotransferase, EC 2.7.4.6
   ATP + dCDP <=> ADP + dCTP  (cytosol)
   Genes: bin13.fa_assembly.RAST.CDS.1394_mRNA and bin13.fa_assembly.RAST.CDS.1394

5. NADPH:oxidized-thioredoxin oxidoreductase, EC 1.8.1.9, 1.6.4.5
   NADPH + H+ + trdox <=> NADP + trdrd  (cytosol)
   Genes: bin13.fa_assembly.RAST.CDS.277 and bin13.fa_assembly.RAST.CDS.277_mRNA

6. 2'-Deoxyuridine 5'-triphosphate:oxydized-thioredoxin 2'-oxidoreductase, EC 1.17.4.2
   UTP + trdrd => H2O + dUTP + trdox  (cytosol)
   Genes: bin13.fa_assembly.RAST.CDS.1462_mRNA and bin13.fa_assembly.RAST.CDS.1462

7. ATP:dUDP phosphotransferase, EC 2.7.4.6
   ATP + dUDP <=> ADP + dUTP  (cytosol)
   Genes: bin13.fa_assembly.RAST.CDS.1394_mRNA and bin13.fa_assembly.RAST.CDS.1394

8. ATP:2'-deoxy-5-hydroxymethylcytidine-5'-diphosphate phosphotransferase, EC 2.7.4.6
   ATP + 2'-Deoxy-5-hydroxymethylcytidine-5'-diphosphate => ADP + 2'-Deoxy-5-hydroxymethylcytidine-5'-triphosphate  (cytosol)
   Genes: bin13.fa_assembly.RAST.CDS.1394_mRNA and bin13.fa_assembly.RAST.CDS.1394

9. ATP:dCMP phosphotransferase, EC 2.7.4.25, 2.7.4.14
   ATP + H+ + dCMP <=> ADP + dCDP  (cytosol)
   Genes: bin13.fa_assembly.RAST.CDS.158 and bin13.fa_assembly.RAST.CDS.158_mRNA

10. 2'-Deoxycytidine 5'-monophosphate phosphohydrolase, EC 3.1.3.-, 3.1.3.5
   H2O + dCMP => Phosphate + Deoxycytidine  (cytosol)
   Genes: (bin13.fa_assembly.RAST.CDS.439 and bin13.fa_assembly.RAST.CDS.439_mRNA) or (bin13.fa_assembly.RAST.CDS.2416 and bin13.fa_assembly.RAST.CDS.2416_mRNA)

11. Cytosine aminohydrolase, EC 3.5.4.1
   H2O + H+ + Cytosine => NH3 + Uracil  (cytosol)
   Genes: bin13.fa_assembly.RAST.CDS.1347 and bin13.fa_assembly.RAST.CDS.1347_mRNA

12. Uridine:phosphate alpha-D-ribosyltransferase, EC 2.4.2.3, 2.4.2.2
   Phosphate + Uridine <=> Uracil + Ribose 1-phosphate  (cytosol)
   Genes: bin13.fa_assembly.RAST.CDS.1584 and bin13.fa_assembly.RAST.CDS.1584_mRNA

13. dCMP aminohydrolase, EC 3.5.4.12
   H2O + H+ + dCMP => NH3 + dUMP  (cytosol)
   Genes: bin13.fa_assembly.RAST.CDS.2007 and bin13.fa_assembly.RAST.CDS.2007_mRNA

14. ATP:dUMP phosphotransferase, EC 2.7.4.9, 2.7.4.4
   ATP + H+ + dUMP <=> ADP + dUDP  (cytosol)
   Genes: bin13.fa_assembly.RAST.CDS.1413_mRNA and bin13.fa_assembly.RAST.CDS.1413

15. 2'-Deoxyuridine 5'-monophosphate phosphohydrolase, EC 3.1.3.5
   H2O + dUMP => Phosphate + Deoxyuridine  (cytosol)
   Genes: (bin13.fa_assembly.RAST.CDS.439 and bin13.fa_assembly.RAST.CDS.439_mRNA) or (bin13.fa_assembly.RAST.CDS.2416 and bin13.fa_assembly.RAST.CDS.2416_mRNA)

16. 5,10-Methylenetetrahydrofolate:dUMP C-methyltransferase, EC 2.1.1.45
   5-10-Methylenetetrahydrofolate + dUMP => dTMP + Dihydrofolate  (cytosol)
   Genes: bin13.fa_assembly.RAST.CDS.1342_mRNA and bin13.fa_assembly.RAST.CDS.1342 and bin13.fa_assembly.RAST.CDS.1378 and bin13.fa_assembly.RAST.CDS.1378_mRNA

17. Thymidylate 5'-phosphohydrolase, EC 3.1.3.35, 3.1.3.5
   H2O + dTMP => Phosphate + Thymidine  (cytosol)
   Genes: (bin13.fa_assembly.RAST.CDS.439 and bin13.fa_assembly.RAST.CDS.439_mRNA) or (bin13.fa_assembly.RAST.CDS.2416 and bin13.fa_assembly.RAST.CDS.2416_mRNA)

18. ATP:dTMP phosphotransferase, EC 2.7.4.12, 2.7.4.9, 2.7.4.13
   ATP + H+ + dTMP <=> ADP + dTDP  (cytosol)
   Genes: bin13.fa_assembly.RAST.CDS.1413_mRNA and bin13.fa_assembly.RAST.CDS.1413

19. ATP:dTDP phosphotransferase, EC 2.7.4.6
   ATP + dTDP <=> ADP + TTP  (cytosol)
   Genes: bin13.fa_assembly.RAST.CDS.1394_mRNA and bin13.fa_assembly.RAST.CDS.1394

20. (S)-Dihydroorotate amidohydrolase, EC 3.5.2.3
   H2O + S-Dihydroorotate <=> H+ + N-Carbamoyl-L-aspartate  (cytosol)
   Genes: bin13.fa_assembly.RAST.CDS.1105 and bin13.fa_assembly.RAST.CDS.1105_mRNA

21. Cytidine-5'-monophosphate phosphohydrolase, EC 3.1.3.91, 3.1.3.5
   H2O + CMP => Phosphate + Cytidine  (cytosol)
   Genes: (bin13.fa_assembly.RAST.CDS.439 and bin13.fa_assembly.RAST.CDS.439_mRNA) or (bin13.fa_assembly.RAST.CDS.2416 and bin13.fa_assembly.RAST.CDS.2416_mRNA)

22. 5-Methylcytosine aminohydrolase, EC 3.5.4.1
   H2O + H+ + 5-Methylcytosine => NH3 + Thymine  (cytosol)
   Genes: bin13.fa_assembly.RAST.CDS.1347 and bin13.fa_assembly.RAST.CDS.1347_mRNA

23. P1,P4-bis(5'-uridyl)-tetraphosphate uridylohydrolase, EC 3.6.1.17
   H2O + UppppU => UTP + H+ + UMP  (cytosol)
   Genes: bin13.fa_assembly.RAST.CDS.2742 and bin13.fa_assembly.RAST.CDS.2742_mRNA

24. UTP:L-glutamine amido-ligase (ADP-forming), EC 6.3.4.2
   H2O + ATP + L-Glutamine + UTP => ADP + Phosphate + L-Glutamate + CTP + 2 H+  (cytosol)
   Genes: bin13.fa_assembly.RAST.CDS.3348 and bin13.fa_assembly.RAST.CDS.3348_mRNA

25. UTP:ammonia ligase(ADP-forming), EC 6.3.4.2
   ATP + NH3 + UTP => ADP + Phosphate + CTP + 2 H+  (cytosol)
   Genes: bin13.fa_assembly.RAST.CDS.3348 and bin13.fa_assembly.RAST.CDS.3348_mRNA

26. ATP:UDP phosphotransferase, EC 2.7.4.6
   ATP + UDP <=> ADP + UTP  (cytosol)
   Genes: bin13.fa_assembly.RAST.CDS.1394_mRNA and bin13.fa_assembly.RAST.CDS.1394

27. Uridine 5'-monophosphate phosphohydrolase, EC 3.1.3.5
   H2O + UMP => Phosphate + Uridine  (cytosol)
   Genes: (bin13.fa_assembly.RAST.CDS.439 and bin13.fa_assembly.RAST.CDS.439_mRNA) or (bin13.fa_assembly.RAST.CDS.2416 and bin13.fa_assembly.RAST.CDS.2416_mRNA)

28. ATP:UMP phosphotransferase, EC 2.7.4.14, 2.7.4.4, 2.7.4.22
   ATP + H+ + UMP <=> ADP + UDP  (cytosol)
   Genes: bin13.fa_assembly.RAST.CDS.2545

29. hydrogen-carbonate:L-glutamine amido-ligase (ADP-forming, carbamate-phosphorylating), EC 6.3.5.5
   H2O + 2 ATP + L-Glutamine + H2CO3 => 2 ADP + Phosphate + L-Glutamate + 2 H+ + Carbamoylphosphate  (cytosol)
   Genes: bin13.fa_assembly.RAST.CDS.2112 and bin13.fa_assembly.RAST.CDS.3210 and bin13.fa_assembly.RAST.CDS.2113 and bin13.fa_assembly.RAST.CDS.2112_mRNA and bin13.fa_assembly.RAST.CDS.3210_mRNA and bin13.fa_assembly.RAST.CDS.2113_mRNA

30. Carbamoyl-phosphate:L-aspartate carbamoyltransferase, EC 2.1.3.2
   L-Aspartate + Carbamoylphosphate => Phosphate + H+ + N-Carbamoyl-L-aspartate  (cytosol)
   Genes: (bin13.fa_assembly.RAST.CDS.2745 and bin13.fa_assembly.RAST.CDS.2745_mRNA) or (bin13.fa_assembly.RAST.CDS.2744 and bin13.fa_assembly.RAST.CDS.2744_mRNA)

31. (S)-dihydroorotate:NAD+ oxidoreductase, EC 1.3.3.2, 1.3.1.14
   NAD + S-Dihydroorotate <=> NADH + H+ + Orotate  (cytosol)
   Genes: (bin13.fa_assembly.RAST.CDS.537_mRNA and bin13.fa_assembly.RAST.CDS.537) or (bin13.fa_assembly.RAST.CDS.536_mRNA and bin13.fa_assembly.RAST.CDS.536)

32. Orotidine-5'-phosphate:diphosphate phospho-alpha-D-ribosyl-transferase, EC 2.4.2.10
   PRPP + Orotate => PPi + H+ + Orotidylic acid  (cytosol)
   Genes: bin13.fa_assembly.RAST.CDS.1809_mRNA and bin13.fa_assembly.RAST.CDS.2526 and bin13.fa_assembly.RAST.CDS.2526_mRNA and bin13.fa_assembly.RAST.CDS.1809

33. orotidine-5'-phosphate carboxy-lyase (UMP-forming), EC 4.1.1.23
   H+ + Orotidylic acid => CO2 + UMP  (cytosol)
   Genes: bin13.fa_assembly.RAST.CDS.1755_mRNA and bin13.fa_assembly.RAST.CDS.1755

Genes: bin13.fa_assembly.RAST.CDS.158, bin13.fa_assembly.RAST.CDS.158_mRNA, bin13.fa_assembly.RAST.CDS.1394_mRNA, bin13.fa_assembly.RAST.CDS.1394, bin13.fa_assembly.RAST.CDS.439, bin13.fa_assembly.RAST.CDS.439_mRNA, bin13.fa_assembly.RAST.CDS.2416, bin13.fa_assembly.RAST.CDS.2416_mRNA, bin13.fa_assembly.RAST.CDS.1462_mRNA, bin13.fa_assembly.RAST.CDS.1462, bin13.fa_assembly.RAST.CDS.1755_mRNA, bin13.fa_assembly.RAST.CDS.1755, bin13.fa_assembly.RAST.CDS.1347, bin13.fa_assembly.RAST.CDS.1347_mRNA, bin13.fa_assembly.RAST.CDS.2007, bin13.fa_assembly.RAST.CDS.2007_mRNA, bin13.fa_assembly.RAST.CDS.1809_mRNA, bin13.fa_assembly.RAST.CDS.2526, bin13.fa_assembly.RAST.CDS.2526_mRNA, bin13.fa_assembly.RAST.CDS.1809, bin13.fa_assembly.RAST.CDS.1105, bin13.fa_assembly.RAST.CDS.1105_mRNA, bin13.fa_assembly.RAST.CDS.3348, bin13.fa_assembly.RAST.CDS.3348_mRNA, bin13.fa_assembly.RAST.CDS.2745, bin13.fa_assembly.RAST.CDS.2745_mRNA, bin13.fa_assembly.RAST.CDS.2744, bin13.fa_assembly.RAST.CDS.2744_mRNA, bin13.fa_assembly.RAST.CDS.2742, bin13.fa_assembly.RAST.CDS.2742_mRNA, bin13.fa_assembly.RAST.CDS.2112, bin13.fa_assembly.RAST.CDS.3210, bin13.fa_assembly.RAST.CDS.2113, bin13.fa_assembly.RAST.CDS.2112_mRNA, bin13.fa_assembly.RAST.CDS.3210_mRNA, bin13.fa_assembly.RAST.CDS.2113_mRNA, bin13.fa_assembly.RAST.CDS.1584, bin13.fa_assembly.RAST.CDS.1584_mRNA, bin13.fa_assembly.RAST.CDS.537_mRNA, bin13.fa_assembly.RAST.CDS.537, bin13.fa_assembly.RAST.CDS.536_mRNA, bin13.fa_assembly.RAST.CDS.536, bin13.fa_assembly.RAST.CDS.1413_mRNA, bin13.fa_assembly.RAST.CDS.1413, bin13.fa_assembly.RAST.CDS.2545, bin13.fa_assembly.RAST.CDS.277, bin13.fa_assembly.RAST.CDS.277_mRNA, bin13.fa_assembly.RAST.CDS.1342_mRNA, bin13.fa_assembly.RAST.CDS.1342, bin13.fa_assembly.RAST.CDS.1378, bin13.fa_assembly.RAST.CDS.1378_mRNA

Subsystem: Pyrimidine metabolism